One subsystem of iYLI647 (erik40021/Modeling_iGEM), a genome-scale metabolic model of an organism or community that the file does not name: 74 reactions.

- ATP + AMP -> 2 ADP in the cytoplasm. adenylate kinase (EC 2.7.4.3), no gene assigned.
- ATP + AMP <-> 2 ADP in the mitochondrion. adenylate kinase mitochondrial (EC 2.7.4.3), no gene assigned.
- AMP + GTP -> ADP + GDP in the cytoplasm. adentylate kinase GTP (EC 2.7.4.10, 2.7.4.4), no gene assigned.
- AMP + GTP <-> ADP + GDP in the mitochondrion. adentylate kinase GTP (EC 2.7.4.10, 2.7.4.4), no gene assigned.
- AMP + ITP <-> ADP + IDP in the mitochondrion. adentylate kinase ITP mitochondrial, no gene assigned.
- H2O + AMP -> Adenine + alpha D Ribose 5 phosphate in the cytoplasm. AMP nucleosidase (EC 3.2.2.4), no gene assigned.
- Adenine + 5 Phospho alpha D ribose 1 diphosphate -> AMP + Diphosphate in the cytoplasm. adenine phosphoribosyltransferase (EC 2.4.2.7, 2.4.2.8), no gene assigned.
- Phosphate + Adenosine <-> Adenine + alpha D Ribose 1 phosphate in the cytoplasm. purine nucleoside phosphorylase Adenosine (EC 2.4.2.1), no gene assigned.
- Phosphate + Deoxyadenosine <-> Adenine + 2 Deoxy D ribose 1 phosphate in the cytoplasm. purine nucleoside phosphorylase Deoxyadenosine (EC 2.4.2.1), no gene assigned.
- Phosphate + Deoxyguanosine <-> 2 Deoxy D ribose 1 phosphate + Guanine in the cytoplasm. purine nucleoside phosphorylase Deoxyguanosine (EC 2.4.2.1, 2.4.2.4), no gene assigned.
- Phosphate + Deoxyinosine <-> 2 Deoxy D ribose 1 phosphate + Hypoxanthine in the cytoplasm. purine nucleoside phosphorylase Deoxyinosine (EC 2.4.2.1, 2.4.2.4), no gene assigned.
- 5 Phospho alpha D ribose 1 diphosphate + Hypoxanthine -> Diphosphate + IMP in the cytoplasm. hypoxanthine phosphoribosyltransferase Hypoxanthine (EC 2.4.2.8), no gene assigned.
- H2O + IMP -> Phosphate + Inosine in the cytoplasm. 5 nucleotidase IMP (EC 3.1.3.5, 3.1.3.99), no gene assigned.
- ATP + Inosine -> H + ADP + IMP in the cytoplasm. insosine kinase (EC 2.7.1.73), no gene assigned.
- Phosphate + Inosine <-> Hypoxanthine + alpha D Ribose 1 phosphate in the cytoplasm. purine nucleoside phosphorylase Inosine (EC 2.4.2.1, 2.4.2.15), no gene assigned.
- Phosphate + Guanosine <-> Guanine + alpha D Ribose 1 phosphate in the cytoplasm. purine nucleoside phosphorylase Guanosine (EC 2.4.2.1, 2.4.2.15), no gene assigned.
- 5 Phospho alpha D ribose 1 diphosphate + Guanine -> Diphosphate + GMP in the cytoplasm. guanine phosphoribosyltransferase (EC 2.4.2.22, 2.4.2.7, 2.4.2.8), no gene assigned.
- H2O + GMP -> Phosphate + Guanosine in the cytoplasm. 5 nucleotidase GMP (EC 3.1.3.5), no gene assigned.
- H2O + Guanosine -> D_Ribose + Guanine in the cytoplasm. gnnuc (EC 3.2.2.1, 3.2.2.8), no gene assigned.
- ATP + Guanosine -> H + ADP + GMP in the cytoplasm. guanosine kinase (EC 2.7.1.73), no gene assigned.
- Phosphate + Xanthosine <-> alpha D Ribose 1 phosphate + Xanthine in the cytoplasm. purine nucleoside phosphorylase Xanthosine (EC 2.4.2.-, 2.4.2.1), no gene assigned.
- Phosphate + Uridine <-> Uracil + alpha D Ribose 1 phosphate in the cytoplasm. pyrimidine nucleoside phosphorylase uracil (EC 2.4.2.2, 2.4.2.3), no gene assigned.
- 5 Phospho alpha D ribose 1 diphosphate + Xanthine -> Diphosphate + Xanthosine 5 phosphate in the cytoplasm. xanthine phosphoribosyltransferase (EC 2.4.2.22, 2.4.2.8), no gene assigned.
- H2O + Xanthosine 5 phosphate -> Phosphate + Xanthosine in the cytoplasm. 5 nucleotidase XMP (EC 3.1.3.5), no gene assigned.
- H2O + ATP -> H + Phosphate + ADP in the cytoplasm. ATP maintenance requirement (EC 3.6.1.15, 3.6.1.3, 3.6.1.5), no gene assigned.
- H2O + CMP -> alpha D Ribose 5 phosphate + Cytosine in the cytoplasm. CMP nucleosidase (EC 3.2.2.10), no gene assigned.
- ATP + CMP <-> ADP + CDP in the cytoplasm. cytidylate kinase CMP (EC 2.7.4.14, 2.7.4.25), no gene assigned.
- ATP + CDP -> ADP + CTP in the cytoplasm. nucleoside diphosphate kinase ATPCDP (EC 2.7.4.6), no gene assigned.
- Reduced_thioredoxin + CTP -> H2O + Oxidized_thioredoxin + dCTP in the cytoplasm. ribonucleoside triphosphate reductase CTP (EC 1.17.4.2), no gene assigned.
- H2O + H + dCTP -> Ammonium + dUTP in the cytoplasm. dCTP deaminase (EC 3.5.4.13), no gene assigned.
- Reduced_thioredoxin + CDP -> H2O + Oxidized_thioredoxin + dCDP in the cytoplasm. ribonucleoside diphosphate reductase CDP (EC 1.17.4.1), no gene assigned.
- ATP + dCMP <-> ADP + dCDP in the cytoplasm. cytidylate kinase dCMP (EC 2.7.4.13, 2.7.4.14, 2.7.4.25), no gene assigned.
- ATP + dCDP -> ADP + dCTP in the cytoplasm. nucleoside diphosphate kinase ATPdCDP (EC 2.7.4.6), no gene assigned.
- ATP + dAMP <-> ADP + dADP in the cytoplasm. deoxyadenylate kinase (EC 2.7.4.11, 2.7.4.13, 2.7.4.3), no gene assigned.
- ATP + dADP -> ADP + dATP in the cytoplasm. nucleoside diphosphate kinase ATPdADP (EC 2.7.4.6), no gene assigned.
- ATP + dTMP <-> ADP + dTDP in the cytoplasm. dTMP kinase (EC 2.7.4.12, 2.7.4.13, 2.7.4.9), no gene assigned.
- ATP + dTDP -> ADP + dTTP in the cytoplasm. nucleoside diphosphate kinase ATPdTDP (EC 2.7.4.6), no gene assigned.
- ADP + Reduced_thioredoxin -> H2O + Oxidized_thioredoxin + dADP in the cytoplasm. ribonucleoside diphosphate reductase ADP (EC 1.17.4.1), no gene assigned.
- ATP + UMP <-> ADP + UDP in the cytoplasm. UMP kinase (EC 2.7.4.14, 2.7.4.22, 2.7.4.4), no gene assigned.
- H2O + GDP -> H + Phosphate + GMP in the cytoplasm. nucleoside diphosphatase GDP (EC 3.6.1.42, 3.6.1.5, 3.6.1.6), no gene assigned.
- H2O + GDP -> Phosphate + H + GMP in the Golgi. nucleoside diphosphatase GDP Golgi (EC 3.6.1.42, 3.6.1.5, 3.6.1.6), no gene assigned.
- ATP + GDP -> ADP + GTP in the cytoplasm. nucleoside diphosphate kinase ATPGDP (EC 2.7.4.6), no gene assigned.
- ATP + UDP -> ADP + UTP in the cytoplasm. nucleoside diphosphate kinase ATPUDP (EC 2.7.4.6), no gene assigned.
- Reduced_thioredoxin + UTP -> H2O + Oxidized_thioredoxin + dUTP in the cytoplasm. ribonucleoside triphosphate reductase UTP (EC 1.17.4.2), no gene assigned.
- H2O + dUMP -> Phosphate + Deoxyuridine in the cytoplasm. 5 nucleotidase dUMP (EC 3.1.3.5, 3.1.3.89), no gene assigned.
- H2O + UMP -> Phosphate + Uridine in the cytoplasm. 5 nucleotidase UMP (EC 3.1.3.5), no gene assigned.
- H2O + dCMP -> Phosphate + Deoxycytidine in the cytoplasm. 5 nucleotidase dCMP (EC 3.1.3.5, 3.1.3.89), no gene assigned.
- H2O + H + Deoxycytidine -> Ammonium + Deoxyuridine in the cytoplasm. deoxycytidine deaminase (EC 3.5.4.5), no gene assigned.
- H2O + CMP -> Phosphate + Cytidine in the cytoplasm. 5 nucleotidase CMP (EC 3.1.3.5, 3.1.3.91), no gene assigned.
- GTP + Cytidine -> H + GDP + CMP in the cytoplasm. cytidine kinase GTP (EC 2.7.1.213, 2.7.1.48), no gene assigned.
- H2O + dTMP -> Phosphate + Thymidine in the cytoplasm. 5 nucleotidase dTMP (EC 3.1.3.35, 3.1.3.5, 3.1.3.89), no gene assigned.
- H2O + dAMP -> Phosphate + Deoxyadenosine in the cytoplasm. 5 nucleotidase dAMP (EC 3.1.3.5, 3.1.3.89), no gene assigned.
- H2O + AMP -> Phosphate + Adenosine in the cytoplasm. 5 nucleotidase AMP (EC 3.1.3.5), no gene assigned.
- ATP + Adenosine -> H + ADP + AMP in the cytoplasm. adenosine kinase (EC 2.7.1.20, 2.7.1.74), no gene assigned.
- H2O + Adenosine -> Adenine + D_Ribose in the cytoplasm. adenosine hydrolase (EC 3.2.2.1, 3.2.2.7, 3.2.2.8), no gene assigned.
- H2O + GTP -> H + Phosphate + GDP in the cytoplasm. nucleoside triphosphatase GTP (EC 3.6.1.15, 3.6.1.5, 3.6.5.1), no gene assigned.
- ADP + Reduced_thioredoxin -> H2O + dADP + Oxidized_thioredoxin in the nucleus. ribonucleoside diphosphate reductase nuclear (EC 1.17.4.1), no gene assigned.
- GDP + Reduced_thioredoxin -> H2O + Oxidized_thioredoxin + dGDP in the cytoplasm. ribonucleoside diphosphate reductase GDP (EC 1.17.4.1), no gene assigned.
- H2O + dGDP -> H + Phosphate + dGMP in the cytoplasm. nucleoside diphosphatase dGDP (EC 3.1.3.5, 3.6.1.6), no gene assigned.
- H2O + dGMP -> Phosphate + Deoxyguanosine in the cytoplasm. 5 nucleotidase dGMP (EC 3.1.3.5, 3.1.3.89), no gene assigned.
- ATP + dGDP -> ADP + dGTP in the cytoplasm. nucleoside diphosphate kinase ATPdGDP (EC 2.7.4.6), no gene assigned.
- H2O + dGTP -> H + Phosphate + dGDP in the cytoplasm. nucleoside triphosphatase dGTP (EC 3.6.1, 3.6.1.15), no gene assigned.
- GDP + Reduced_thioredoxin -> H2O + dGDP + Oxidized_thioredoxin in the nucleus. ribonucleoside diphosphate reductase GDP nuclear (EC 1.17.4.1), no gene assigned.
- CDP + Reduced_thioredoxin -> H2O + dCDP + Oxidized_thioredoxin in the nucleus. ribonucleoside diphosphate reductase CDP nuclear (EC 1.17.4.1), no gene assigned.
- UDP + Reduced_thioredoxin -> H2O + Oxidized_thioredoxin + dUDP in the cytoplasm. ribonucleoside diphosphate reductase UDP (EC 1.17.4.1), no gene assigned.
- ATP + dUDP -> ADP + dUTP in the cytoplasm. nucleoside diphosphate kinase ATPdUDP (EC 2.7.4.6), no gene assigned.
- ATP + dUMP <-> ADP + dUDP in the cytoplasm. uridylate kinase dUMP (EC 2.7.4.13, 2.7.4.4, 2.7.4.9), no gene assigned.
- Reduced_thioredoxin + UDP -> H2O + Oxidized_thioredoxin + dUDP in the nucleus. ribonucleoside diphosphate reductase UDP nuclear (EC 1.17.4.1), no gene assigned.
- ATP + dUMP <-> ADP + dUDP in the nucleus. uridylate kinase dUMP nuclear (EC 2.7.4.13, 2.7.4.4, 2.7.4.9), no gene assigned.
- ATP + Reduced_thioredoxin -> H2O + Oxidized_thioredoxin + dATP in the cytoplasm. ribonucleoside triphosphate reductase ATP (EC 1.17.4.2), no gene assigned.
- GTP + Reduced_thioredoxin -> H2O + Oxidized_thioredoxin + dGTP in the cytoplasm. ribonucleoside triphosphate reductase GTP (EC 1.17.4.2), no gene assigned.
- ATP + UMP <-> ADP + UDP in the nucleus. UMP kinase nuclear (EC 2.7.4.14, 2.7.4.22, 2.7.4.4), no gene assigned.
- AMP + ITP -> ADP + IDP in the cytoplasm. adentylate kinase ITP, no gene assigned.
- ATP + IDP -> ADP + ITP in the cytoplasm. nucleoside diphosphate kinase ATPIDP (EC 2.7.4.6), no gene assigned.

Subsystem: Nucleotide Salvage Pathway